AGORA2 Streptococcus agalactiae GB00092: Glyoxylate and dicarboxylate metabolism
Organism: Streptococcus agalactiae GB00092
4 reactions and 5 genes.

reaction | equation | compartment | EC | gene rule | PMID
Glycoaldehyde:CO2 ligase | Carbon dioxide + glycolaldehyde => proton + 3-hydroxypyruvate | cytosol | 4.1.1.40 | QOR44_RS02390 or SAG0309_RS118470 | -
hydroxypyruvate isomerase | 3-hydroxypyruvate <=> 2-Hydroxy-3-oxopropanoate | cytosol | 5.3.1.22 | WP_000686152.1 or lacA | -
Glycolate dehydrogenase (NAD) | glyoxylate + proton + Nicotinamide adenine dinucleotide - reduced => glycolate + Nicotinamide adenine dinucleotide | cytosol | 1.1.1.26 | (SAG0309_RS118955 and SAG0309_RS118955) or SAG0309_RS118955 | -
Glycolate Dehydrogenase (NADP) | glyoxylate + proton + Nicotinamide adenine dinucleotide phosphate - reduced => glycolate + Nicotinamide adenine dinucleotide phosphate | cytosol | 1.1.1.79 | SAG0309_RS118955 and SAG0309_RS118955 | -

Genes: QOR44_RS02390, SAG0309_RS118470, SAG0309_RS118955, WP_000686152.1, lacA